Biotin metabolism in Firmicutes bacterium CAG:534
Subsystem of 1263027.0 (lanl/friendlyNets), a genome-scale metabolic model of Firmicutes bacterium CAG:534. It holds 4 reactions.
The model file names no subsystems; reactions are grouped by the subsystem or pathway that their identifiers have in BiGG, VMH, KEGG or MetaCyc, so a group may be only a fragment of its pathway.

1. pimelyl-[acyl-carrier protein] methyl ester hydrolase, EC 3.1.1.85
   O-[S-(6-methoxycarbonylhexanoyl)pantetheine-4'-phosphoryl]-L-serine(1-) residue + H2O => Methanol + 7-Hydroxy-7-oxoheptanoyl-[acyl-carrier protein]  (cytosol)

2. RXN-11484, EC 2.3.1.47
   L-Alanine + H+ + 7-Hydroxy-7-oxoheptanoyl-[acyl-carrier protein] => CO2 + 8-Amino-7-oxononanoate + ACP  (cytosol)

3. S-Adenosyl-L-methionine:8-amino-7-oxononanoate aminotransferase, EC 2.6.1.62
   8-Amino-7-oxononanoate + S-Adenosyl-L-methionine => 7-8-Diaminononanoate + S-Adenosyl-4-methylthio-2-oxobutanoate  (cytosol)

4. 7,8-Diaminononanoate:carbon-dioxide cyclo-ligase, EC 6.3.3.3
   ATP + CO2 + 7-8-Diaminononanoate => ADP + Phosphate + 3 H+ + Dethiobiotin  (cytosol)